A KEGG organism pathway
Organism: Bifidobacterium breve DSM 20213 = JCM 1192 (Prokaryotes > Bacteria > Actinomycetota > Bifidobacterium)
Derived from the reference map by orthology, which does not show that the pathway is active here.

Reactions:
* di-trans,poly-cis-Undecaprenyl diphosphate => di-trans,poly-cis-Undecaprenyl phosphate. di-trans,poly-cis-Undecaprenyl diphosphate + H2O <=> di-trans,poly-cis-Undecaprenyl phosphate + Orthophosphate (R05627, EC 3.6.1.27). Catalysed by undecaprenyl-diphosphatase: BBBR_0957.
* UDP-N-acetyl-D-glucosamine + di-trans,poly-cis-Undecaprenyl phosphate => N-Acetyl-alpha-D-glucosaminyl-diphospho-ditrans,octacis-undecaprenol. UDP-N-acetyl-D-glucosamine + di-trans,poly-cis-Undecaprenyl phosphate <=> N-Acetyl-alpha-D-glucosaminyl-diphospho-ditrans,octacis-undecaprenol + UMP (R12859, EC 2.7.8.33). Catalysed by UDP-GlcNAc:undecaprenyl-phosphate/decaprenyl-phosphate GlcNAc-1-phosphate transferase: BBBR_1509.
* UDP-D-glucose + 1,2-Diacyl-sn-glycerol => alpha-Glc-DAG. UDP-D-glucose + 1,2-Diacyl-sn-glycerol <=> UDP + alpha-Glc-DAG (R12902, EC 2.4.1.337). Catalysed by 1,2-diacylglycerol 3-alpha-glucosyltransferase: BBBR_0530.

The pathway described above: Teichoic acid biosynthesis - Bifidobacterium breve DSM 20213 = JCM 1192
KEGG pathway bbrd00552
Class: Metabolism > Glycan biosynthesis and metabolism

Teichoic acids (TAs) are a class of cell surface glycopolymers found in the cell wall of Gram-positive bacteria. They are anionic polymers consisting of glycerol phosphate (GroP) or ribitol phosphate (RboP) repeat units linked by phosphodiester bonds. There are two types of teichoic acids: wall teichoic acid (WTA), which is attached to peptidoglycan by a disaccharide linkage unit, and lipoteichoic acid (LTA), which is attached to the plasma membrane by the Glc-DAG anchor. The repat units of both WTA and LTA may further be modified by glycosyl residues and/or D-alanine esters, generating structural variations.
